Fatty acid biosynthesis in an organism or community that the file does not name
Subsystem of AAA044D11 (celawson87/reverseEcology), a genome-scale metabolic model of an organism or community that the file does not name. It holds 25 reactions and 16 genes.
The model file names no subsystems; reactions are grouped by the subsystem or pathway that their identifiers have in BiGG, VMH, KEGG or MetaCyc, so a group may be only a fragment of its pathway.

1. Hexadecanoyl-[acyl-carrier protein]:malonyl-CoA, EC 1.3.1.9, 2.3.1.86
   NADH + H+ + (2E)-Hexadecenoyl-[acp] -> hexadecanoyl-acp + NAD  (cytosol)
   Genes: AAA044D11_CDS_1958

2. hexadecanoyl-ACP:[acyl-carrier-protein] transferase
   hexadecanoyl-acp + CoA <-> Palmitoyl-CoA + ACP  (cytosol)
   Genes: AAA044D11_CDS_2007

3. malonyl-ACP:[acyl-carrier-protein] transferase, EC 2.3.1.39, 2.3.1.85, 2.3.1.86
   Malonyl-CoA + ACP <-> Malonyl-acyl-carrierprotein- + CoA  (cytosol)
   Genes: AAA044D11_CDS_2007

4. butyryl-[acyl-carrier protein]:malonyl-[acyl-carrier-protein], EC 2.3.1.179, 2.3.1.180, 2.3.1.41
   H+ + Butyryl-ACP + Malonyl-acyl-carrierprotein- -> CO2 + 3-Oxohexanoyl-[acp] + ACP  (cytosol)
   Genes: AAA044D11_CDS_2008 and AAA044D11_CDS_2010

5. (3R)-3-Hydroxyhexanoyl-[acyl-carrier-protein]:NADP+ oxidoreductase, EC 1.1.1.100, 2.3.1.85, 2.3.1.86
   NADP + D-3-Hydroxyhexanoyl-[acp] <-> H+ + NADPH + 3-Oxohexanoyl-[acp]  (cytosol)
   Genes: AAA044D11_CDS_2161 or AAA044D11_CDS_2069 or AAA044D11_CDS_1957 or AAA044D11_CDS_1379 or AAA044D11_CDS_2029 or AAA044D11_CDS_2164 or AAA044D11_CDS_1580 or AAA044D11_CDS_2149 or AAA044D11_CDS_2018 or AAA044D11_CDS_1576

6. acetyl-CoA:[acyl-carrier-protein] S-acetyltransferase, EC 2.3.1.179, 2.3.1.180, 2.3.1.38
   Acetyl-CoA + ACP <-> Acetyl-ACP + CoA  (cytosol)
   Genes: AAA044D11_CDS_2008 and AAA044D11_CDS_2010

7. Acyl-[acyl-carrier-protein]:malonyl-[acyl-carrier-protein], EC 2.3.1.179, 2.3.1.180, 2.3.1.41
   Acetyl-ACP + H+ + Malonyl-acyl-carrierprotein- -> CO2 + ACP + Acetoacetyl-ACP  (cytosol)
   Genes: AAA044D11_CDS_2008 and AAA044D11_CDS_2010

8. (3R)-3-Hydroxybutanoyl-[acyl-carrier protein]:NADP+ oxidoreductase, EC 1.1.1.100, 2.3.1.85, 2.3.1.86
   (R)-3-Hydroxybutanoyl-[acyl-carrier protein] + NADP <-> Acetoacetyl-ACP + H+ + NADPH  (cytosol)
   Genes: AAA044D11_CDS_2161 or AAA044D11_CDS_2069 or AAA044D11_CDS_1957 or AAA044D11_CDS_1379 or AAA044D11_CDS_2029 or AAA044D11_CDS_2164 or AAA044D11_CDS_1580 or AAA044D11_CDS_2149 or AAA044D11_CDS_2018 or AAA044D11_CDS_1576

9. hexanoyl-[acyl-carrier protein]:malonyl-[acyl-carrier-protein], EC 2.3.1.179, 2.3.1.180, 2.3.1.41
   H+ + Hexanoyl-ACP + Malonyl-acyl-carrierprotein- -> CO2 + 3-oxooctanoyl-acp + ACP  (cytosol)
   Genes: AAA044D11_CDS_2008 and AAA044D11_CDS_2010

10. (3R)-3-Hydroxyoctanoyl-[acyl-carrier-protein]:NADP+ oxidoreductase, EC 1.1.1.100, 2.3.1.85, 2.3.1.86
   NADP + (R)-3-Hydroxyoctanoyl-[acyl-carrier protein] <-> H+ + NADPH + 3-oxooctanoyl-acp  (cytosol)
   Genes: AAA044D11_CDS_2161 or AAA044D11_CDS_2069 or AAA044D11_CDS_1957 or AAA044D11_CDS_1379 or AAA044D11_CDS_2029 or AAA044D11_CDS_2164 or AAA044D11_CDS_1580 or AAA044D11_CDS_2149 or AAA044D11_CDS_2018 or AAA044D11_CDS_1576

11. dodecanoyl-[acyl-carrier-protein]:malonyl-[acyl-carrier-protein], EC 2.3.1.179, 2.3.1.180, 2.3.1.41
   Dodecanoyl-ACP + H+ + Malonyl-acyl-carrierprotein- -> CO2 + 3-oxotetradecanoyl-acp + ACP  (cytosol)
   Genes: AAA044D11_CDS_2008 and AAA044D11_CDS_2010

12. (3R)-3-Hydroxytetradecanoyl-[acyl-carrier-protein]:NADP+, EC 1.1.1.100, 2.3.1.85, 2.3.1.86
   NADP + HMA <-> H+ + NADPH + 3-oxotetradecanoyl-acp  (cytosol)
   Genes: AAA044D11_CDS_2161 or AAA044D11_CDS_2069 or AAA044D11_CDS_1957 or AAA044D11_CDS_1379 or AAA044D11_CDS_2029 or AAA044D11_CDS_2164 or AAA044D11_CDS_1580 or AAA044D11_CDS_2149 or AAA044D11_CDS_2018 or AAA044D11_CDS_1576

13. Decanoyl-[acyl-carrier protein]:malonyl-[acyl-carrier-protein], EC 2.3.1.179, 2.3.1.180, 2.3.1.41
   H+ + Malonyl-acyl-carrierprotein- + Decanoyl-ACP -> CO2 + 3-oxododecanoyl-acp + ACP  (cytosol)
   Genes: AAA044D11_CDS_2008 and AAA044D11_CDS_2010

14. (3R)-3-Hydroxydodecanoyl-[acyl-carrier-protein]:NADP+ oxidoreductase, EC 1.1.1.100, 2.3.1.85, 2.3.1.86
   D-3-Hydroxydodecanoyl-[acp] + NADP <-> H+ + NADPH + 3-oxododecanoyl-acp  (cytosol)
   Genes: AAA044D11_CDS_2161 or AAA044D11_CDS_2069 or AAA044D11_CDS_1957 or AAA044D11_CDS_1379 or AAA044D11_CDS_2029 or AAA044D11_CDS_2164 or AAA044D11_CDS_1580 or AAA044D11_CDS_2149 or AAA044D11_CDS_2018 or AAA044D11_CDS_1576

15. Tetradecanoyl-[acyl-carrier protein]:malonyl-[acyl-carrier-protein], EC 2.3.1.179, 2.3.1.180, 2.3.1.41
   Myristoyl-ACP + H+ + Malonyl-acyl-carrierprotein- -> 3-oxohexadecanoyl-acp + CO2 + ACP  (cytosol)
   Genes: AAA044D11_CDS_2008 and AAA044D11_CDS_2010

16. (3R)-3-Hydroxypalmitoyl-[acyl-carrier-protein]:NADP+ oxidoreductase, EC 1.1.1.100, 2.3.1.85, 2.3.1.86
   NADP + R-3-hydroxypalmitoyl-acyl-carrierprotein- <-> H+ + NADPH + 3-oxohexadecanoyl-acp  (cytosol)
   Genes: AAA044D11_CDS_2161 or AAA044D11_CDS_2069 or AAA044D11_CDS_1957 or AAA044D11_CDS_1379 or AAA044D11_CDS_2029 or AAA044D11_CDS_2164 or AAA044D11_CDS_1580 or AAA044D11_CDS_2149 or AAA044D11_CDS_2018 or AAA044D11_CDS_1576

17. Octanoyl-[acyl-carrier protein]:malonyl-[acyl-carrier-protein], EC 2.3.1.179, 2.3.1.180, 2.3.1.41
   H+ + Octanoyl-ACP + Malonyl-acyl-carrierprotein- -> CO2 + 3-oxodecanoyl-acp + ACP  (cytosol)
   Genes: AAA044D11_CDS_2008 and AAA044D11_CDS_2010

18. (3R)-3-Hydroxydecanoyl-[acyl-carrier-protein]:NADP+ oxidoreductase, EC 1.1.1.100, 2.3.1.85, 2.3.1.86
   NADP + (R)-3-Hydroxydecanoyl-[acyl-carrier protein] <-> H+ + 3-oxodecanoyl-acp + NADPH  (cytosol)
   Genes: AAA044D11_CDS_2161 or AAA044D11_CDS_2069 or AAA044D11_CDS_1957 or AAA044D11_CDS_1379 or AAA044D11_CDS_2029 or AAA044D11_CDS_2164 or AAA044D11_CDS_1580 or AAA044D11_CDS_2149 or AAA044D11_CDS_2018 or AAA044D11_CDS_1576

19. Dodecanoyl-[acyl-carrier protein]:malonyl-CoA, EC 1.3.1.9, 2.3.1.86
   NADH + H+ + (2E)-Dodecenoyl-[acp] -> NAD + Dodecanoyl-ACP  (cytosol)
   Genes: AAA044D11_CDS_1958

20. Butyryl-[acyl-carrier protein]:malonyl-CoA, EC 1.3.1.9, 2.3.1.86
   NADH + H+ + But-2-enoyl-[acyl-carrier protein] -> NAD + Butyryl-ACP  (cytosol)
   Genes: AAA044D11_CDS_1958

21. Octanoyl-[acyl-carrier protein]:malonyl-CoA, EC 1.3.1.9, 2.3.1.86
   NADH + (2E)-Octenoyl-[acp] + H+ -> Octanoyl-ACP + NAD  (cytosol)
   Genes: AAA044D11_CDS_1958

22. Tetradecanoyl-[acyl-carrier protein]:malonyl-CoA, EC 1.3.1.9, 2.3.1.86
   NADH + H+ + (2E)-Tetradecenoyl-[acp] -> NAD + Myristoyl-ACP  (cytosol)
   Genes: AAA044D11_CDS_1958

23. Hexanoyl-[acyl-carrier protein]:malonyl-CoA, EC 1.3.1.9, 2.3.1.86
   NADH + H+ + (2E)-Hexenoyl-[acp] -> Hexanoyl-ACP + NAD  (cytosol)
   Genes: AAA044D11_CDS_1958

24. Palmitate:CoA ligase (AMP-forming), EC 6.2.1.3
   Palmitate + CoA + H+ + ATP -> PPi + Palmitoyl-CoA + AMP  (cytosol)
   Genes: AAA044D11_CDS_1583 or AAA044D11_CDS_1508

25. Decanoyl-[acyl-carrier protein]:malonyl-CoA, EC 1.3.1.9, 2.3.1.86
   NADH + (2E)-Decenoyl-[acp] + H+ -> NAD + Decanoyl-ACP  (cytosol)
   Genes: AAA044D11_CDS_1958

Genes: AAA044D11_CDS_1958, AAA044D11_CDS_2161, AAA044D11_CDS_2069, AAA044D11_CDS_1957, AAA044D11_CDS_1379, AAA044D11_CDS_2029, AAA044D11_CDS_2164, AAA044D11_CDS_1580, AAA044D11_CDS_2149, AAA044D11_CDS_2018, AAA044D11_CDS_1576, AAA044D11_CDS_2008, AAA044D11_CDS_2010, AAA044D11_CDS_2007, AAA044D11_CDS_1583, AAA044D11_CDS_1508